One subsystem of Path2Models BMID000000140285, a genome-scale metabolic model of Salinibacter ruber (strain M8): 3 reactions and 4 genes.
The model assigns no subsystems; reactions are grouped by the KEGG pathway of their KEGG reaction, so a group may be only a fragment of its pathway. Arrows are two-way because the pipeline did not curate directions.

reaction | equation | compartment | EC | gene rule | PMID
Aldehyde:NAD+ oxidoreductase | H2O + perillyl aldehyde + NAD(+) <=> 2 H(+) + NADH(2-) + perillate | intracellular | 1.2.1.3 | SRM_01418 or SRM_01649 or SRM_01994 | -
trans-2-Methyl-5-isopropylhexa-2,5-dienoyl-CoA hydro-lyase | 3-Hydroxy-2,6-dimethyl-5-methylene-heptanoyl-CoA <=> trans-2-Methyl-5-isopropylhexa-2,5-dienoyl-CoA + H2O | intracellular | 4.2.1.17 | SRM_01651 | -
cis-2-Methyl-5-isopropylhexa-2,5-dienoyl-CoA hydro-lyase | 3-Hydroxy-2,6-dimethyl-5-methylene-heptanoyl-CoA <=> cis-2-Methyl-5-isopropylhexa-2,5-dienoyl-CoA + H2O | intracellular | 4.2.1.17 | SRM_01651 | -

Genes: SRM_01418, SRM_01649, SRM_01994, SRM_01651

Subsystem: Limonene and pinene degradation